Murein Recycling in an organism or community that the file does not name
Subsystem of P2_E9 (Mvgnu/glyclact), a genome-scale metabolic model of an organism or community that the file does not name. It holds 16 reactions and 9 genes.
The model file names no subsystems; reactions are grouped by the subsystem or pathway that their identifiers have in BiGG, VMH, KEGG or MetaCyc, so a group may be only a fragment of its pathway.

reaction | equation | compartment | EC | gene rule | PMID
Tetrapeptide L,D-carboxypeptidase (periplasm) | L-alanine-D-glutamate-meso-2,6-diaminoheptanedioate-D-alanine + H2O → L-alanine-D-glutamate-meso-2,6-diaminoheptanedioate + D-Alanine | periplasm | - | OECLPOMC_00594 | -
Tripeptide (LalaDgluMdap) transport via ABC system (periplasm) | L-alanine-D-glutamate-meso-2,6-diaminoheptanedioate [periplasm] + ATP [cytosol] + H2O [cytosol] → L-alanine-D-glutamate-meso-2,6-diaminoheptanedioate [cytosol] + ADP [cytosol] + H+ [cytosol] + Phosphate [cytosol] | several | - | OECLPOMC_00250 or OECLPOMC_00261 or (OECLPOMC_00264 and OECLPOMC_01958) | -
UDP-N-acetylmuramate:L-alanyl-gamma-D-glutamyl-meso-diaminopimelate ligase | L-alanine-D-glutamate-meso-2,6-diaminoheptanedioate + ATP + UDP-N-acetylmuramate → ADP + H+ + Phosphate + UDP-N-acetylmuramoyl-L-alanyl-D-gamma-glutamyl-meso-2,6-diaminopimelate | cytosol | - | - | -
Tetrapeptide (LalaDgluMdapDala) transport via ABC system (periplasm) | L-alanine-D-glutamate-meso-2,6-diaminoheptanedioate-D-alanine [periplasm] + ATP [cytosol] + H2O [cytosol] → L-alanine-D-glutamate-meso-2,6-diaminoheptanedioate-D-alanine [cytosol] + ADP [cytosol] + H+ [cytosol] + Phosphate [cytosol] | several | - | OECLPOMC_00250 or OECLPOMC_00261 or OECLPOMC_01958 or (OECLPOMC_00264 and OECLPOMC_01958) | -
Tetrapeptide L,D-carboxypeptidase | L-alanine-D-glutamate-meso-2,6-diaminoheptanedioate-D-alanine + H2O → L-alanine-D-glutamate-meso-2,6-diaminoheptanedioate + D-Alanine | cytosol | - | - | -
D alanine D alanine dipeptidase | D-Alanyl-D-alanine + H2O → 2 D-Alanine | periplasm | 3.4.13.22 | OECLPOMC_01707 | -
L-alanyl-gamma-L-glutamate peptidase | L-alanine-L-glutamate + H2O → L-Alanine + L-Glutamate | cytosol | 3.4.13.18 | OECLPOMC_02172 | -
Murein D,D-endopeptidase (murein5px4p) (periplasm) | H2O + Two disacharide linked murein units, pentapeptide crosslinked tetrapeptide (A2pm->D-ala) (middle of chain) → Two linked disacharide pentapeptide and tetrapeptide murein units (uncrosslinked, middle of chain) | periplasm | - | OECLPOMC_00594 or OECLPOMC_00596 or OECLPOMC_01200 | -
Murein D,D-endopeptidase (murein4px4px4p) (periplasm) | H2O + Three disacharide linked murein units (tetrapeptide crosslinked tetrapeptide (A2pm->D-ala) & tetrapeptide corsslinked tetrapeptide (A2pm->D-ala)) (middle of chain) → Three disacharide linked murein units (tetrapeptide crosslinked tetrapeptide (A2pm->D-ala), one uncrosslinked tetrapaptide) (middle of chain) | periplasm | - | OECLPOMC_00594 or OECLPOMC_00596 or OECLPOMC_01200 | -
Murein lytic transglycosylase (murein4px4p4p) (periplasm) | Three disacharide linked murein units (tetrapeptide crosslinked tetrapeptide (A2pm->D-ala), one uncrosslinked tetrapaptide) (middle of chain) → N-Acetyl-D-glucosamine(anhydrous)N-Acetylmuramyl-tetrapeptide + Two disacharide linked murein units, tetrapeptide corsslinked tetrapeptide (A2pm->D-ala) (middle of chain) | periplasm | - | - | -
N-Acetyl-D-glucosamine(anhydrous)N-Acetylmuramyl-tetrapeptide L,D-carboxypeptidase (periplasmic) | N-Acetyl-D-glucosamine(anhydrous)N-Acetylmuramyl-tetrapeptide + H2O → D-Alanine + N-Acetyl-D-glucosamine(anhydrous)N-Acetylmuramyl-tripeptide | periplasm | - | OECLPOMC_00594 | -
N-Acetyl-D-glucosamine(anhydrous)N-Acetylmuramyl-tripeptide amidase (periplasm) | N-Acetyl-D-glucosamine(anhydrous)N-Acetylmuramyl-tripeptide + H2O → L-alanine-D-glutamate-meso-2,6-diaminoheptanedioate + N-Acetyl-D-glucosamine(anhydrous)N-Acetylmuramic acid | periplasm | - | - | -
Murein D,D-endopeptidase (murein4px4p) (periplasm) | H2O + Two disacharide linked murein units, tetrapeptide corsslinked tetrapeptide (A2pm->D-ala) (middle of chain) → Two linked disacharide tetrapeptide murein units (uncrosslinked, middle of chain) | periplasm | - | OECLPOMC_00594 or OECLPOMC_00596 or OECLPOMC_01200 | -
Murein lytic transglycosylase (murein4p4p) (periplasm) | Two linked disacharide tetrapeptide murein units (uncrosslinked, middle of chain) → 2 N-Acetyl-D-glucosamine(anhydrous)N-Acetylmuramyl-tetrapeptide | periplasm | - | - | -
Murein L,D-endopeptidase (murein5px3p) (periplasm) | H2O + Two disacharide linked murein units, pentapeptide corsslinked tripeptide (A2pm->A2pm) (middle of chain) → Two linked disacharide pentapeptide and tripeptide murein units (uncrosslinked, middle of chain) | periplasm | - | OECLPOMC_00596 | -
Murein lytic transglycosylase (murein4p3p) (periplasm) | Two linked disacharide tetrapeptide and tripeptide murein units (uncrosslinked, middle of chain) → N-Acetyl-D-glucosamine(anhydrous)N-Acetylmuramyl-tripeptide + N-Acetyl-D-glucosamine(anhydrous)N-Acetylmuramyl-tetrapeptide | periplasm | - | - | -